Ubiquinone and other terpenoid-quinone biosynthesis - Mycobacterium canettii CIPT 140070008
KEGG pathway mcv00130
Organism: Mycobacterium canettii CIPT 140070008 (Prokaryotes > Bacteria > Actinomycetota > Mycobacterium)
Projected from a reference pathway through KEGG orthologs, so not all of it need apply to this organism.
Class: Metabolism > Metabolism of cofactors and vitamins

Ubiquinone (UQ), also called coenzyme Q, and plastoquinone (PQ) are electron carriers in oxidative phosphorylation and photosynthesis, respectively. The quinoid nucleus of ubiquinone is derived from the shikimate pathway; 4-hydroxybenzoate is directly formed from chorismate in bacteria, while it can be formed from either chorismate or tyrosine in yeast. The following biosynthesis of terpenoid moiety involves reactions of prenylation, decarboxylation, and three hydroxylations alternating with three methylations. The order of these reactions are somewhat different between bacteria and yeast. Phylloquinone (vitamin K1), menaquinone (vitamin K2), and tocopherol (vitamin E) are fat-soluble vitamins. Phylloquinone is a compound present in all photosynthetic plants serving as a cofactor for photosystem I-mediated electron transport. Menaquinone is an obligatory component of the electron-transfer pathway in bacteria.

## Menaquinone biosynthesis, chorismate (+ polyprenyl-PP) => menaquinol (module M00116, partly present)
1. Chorismate <=> Isochorismate (R01717, EC 5.4.4.2). Catalysed by isochorismate synthase: BN43_60220.
2. Isochorismate => 2-Succinyl-5-enolpyruvyl-6-hydroxy-3-cyclohexene-1-carboxylate. Isochorismate + 2-Oxoglutarate <=> 2-Succinyl-5-enolpyruvyl-6-hydroxy-3-cyclohexene-1-carboxylate + CO2 (R08165, EC 2.2.1.9). Catalysed by 2-succinyl-5-enolpyruvyl-6-hydroxy-3-cyclohexene-1-carboxylate synthase: menD (BN43_10607).
3. 2-Succinyl-5-enolpyruvyl-6-hydroxy-3-cyclohexene-1-carboxylate => (1R,6R)-6-Hydroxy-2-succinylcyclohexa-2,4-diene-1-carboxylate. Reaction R08166. No gene is listed for this step.
4. (1R,6R)-6-Hydroxy-2-succinylcyclohexa-2,4-diene-1-carboxylate => 2-Succinylbenzoate. 2-Succinylbenzoate + H2O <=> (1R,6R)-6-Hydroxy-2-succinylcyclohexa-2,4-diene-1-carboxylate (R04031, EC 4.2.1.113). Catalysed by o-succinylbenzoate synthase: menC (BN43_10605).
5. 2-Succinylbenzoate => 2-Succinylbenzoyl-CoA. ATP + 2-Succinylbenzoate + CoA <=> AMP + Diphosphate + 2-Succinylbenzoyl-CoA (R04030, EC 6.2.1.26). Catalysed by o-succinylbenzoate---CoA ligase: menE (BN43_10594).
6. 2-Succinylbenzoyl-CoA <=> 1,4-Dihydroxy-2-naphthoyl-CoA. 2-Succinylbenzoyl-CoA <=> 1,4-Dihydroxy-2-naphthoyl-CoA + H2O (R07263, EC 4.1.3.36). Catalysed by naphthoate synthase: menB (BN43_10600).
7. 1,4-Dihydroxy-2-naphthoyl-CoA => 1,4-Dihydroxy-2-naphthoate. 1,4-Dihydroxy-2-naphthoyl-CoA + H2O <=> 1,4-Dihydroxy-2-naphthoate + CoA (R07262, EC 3.1.2.28). Catalysed by 1,4-dihydroxy-2-naphthoyl-CoA hydrolase: BN43_30987.
8. 1,4-Dihydroxy-2-naphthoate + all-trans-Polyprenyl diphosphate => Demethylmenaquinol. all-trans-Polyprenyl diphosphate + 1,4-Dihydroxy-2-naphthoate <=> Demethylmenaquinol + Diphosphate + CO2 (R10757, EC 2.5.1.74). Catalysed by 1,4-dihydroxy-2-naphthoate polyprenyltransferase: menA (BN43_10585).
9. Demethylmenaquinol => Menaquinol. Demethylmenaquinol + S-Adenosyl-L-methionine <=> Menaquinol + S-Adenosyl-L-homocysteine (R09736, EC 2.1.1.163). Catalysed by demethylmenaquinone methyltransferase / 2-methoxy-6-polyprenyl-1,4-benzoquinol methylase: ubiE (BN43_10610).

## Further reactions
  2-Methoxy-6-all-trans-polyprenyl-1,4-benzoquinol => 5-Methoxy-2-methyl-3-(all-trans-polyprenyl)benzene-1,4-diol. S-Adenosyl-L-methionine + 2-Methoxy-6-all-trans-polyprenyl-1,4-benzoquinol <=> S-Adenosyl-L-homocysteine + 5-Methoxy-2-methyl-3-(all-trans-polyprenyl)benzene-1,4-diol (R09737, EC 2.1.1.201). Catalysed by demethylmenaquinone methyltransferase / 2-methoxy-6-polyprenyl-1,4-benzoquinol methylase: ubiE.
  Chorismate <=> 4-Hydroxybenzoate. 4-Hydroxybenzoate + Pyruvate <=> Chorismate (R01302, EC 4.1.3.40). Catalysed by chorismate lyase: BN43_40656.
  2-Polyprenyl-6-methoxy-1,4-benzoquinone + S-Adenosyl-L-methionine <=> 2-Polyprenyl-3-methyl-6-methoxy-1,4-benzoquinone + S-Adenosyl-L-homocysteine (R08774). Catalysed by demethylmenaquinone methyltransferase / 2-methoxy-6-polyprenyl-1,4-benzoquinol methylase: ubiE.
